Path2Models BMID000000142033: Glycine, serine and threonine metabolism
Organism: Lactobacillus delbrueckii subsp. bulgaricus (strain ATCC 11842 / DSM 20081)
9 reactions and 14 genes.
The model assigns no subsystems; reactions are grouped by the KEGG pathway of their KEGG reaction, so a group may be only a fragment of its pathway. Arrows are two-way because the pipeline did not curate directions.

reaction | equation | compartment | EC | gene rule | PMID
2-Phospho-D-glycerate 2,3-phosphomutase | 3-phospho-D-glycerate <-> 2-phospho-D-glycerate | intracellular | 5.4.2.1, 5.4.2.4 | Ldb0230 or Ldb0756 or Ldb1036 or Ldb1734 or Ldb1737 or Ldb1921 | -
ATP:(R)-glycerate 3-phosphotransferase | H(+) + 3-phospho-D-glycerate + ADP <-> D-glycerate + ATP | intracellular | 2.7.1.31 | Ldb1044 | -
ATP:L-aspartate 4-phosphotransferase | ATP + L-aspartate(1-) <-> 4-phosphonato-L-aspartic acid(2-) + ADP | intracellular | 2.7.2.4 | Ldb1349 | -
L-Aspartate-4-semialdehyde:NADP+ oxidoreductase (phosphorylating) | H(+) + 4-phosphonato-L-aspartic acid(2-) + NADPH <-> L-aspartate 4-semialdehyde + NADP(+) + phosphate | intracellular | 1.2.1.11 | Ldb1348 | -
L-Homoserine:NAD+ oxidoreductase | H(+) + NADH(2-) + L-aspartate 4-semialdehyde <-> L-homoserine zwitterion + NAD(+) | intracellular | 1.1.1.3 | Ldb1350 | -
ATP:L-homoserine O-phosphotransferase | H(+) + O-phosphonato-L-homoserine(2-) + ADP <-> ATP + L-homoserine zwitterion | intracellular | 2.7.1.39 | Ldb1760 | -
L-homoserine:NADP+ oxidoreductase | H(+) + L-aspartate 4-semialdehyde + NADPH <-> L-homoserine zwitterion + NADP(+) | intracellular | 1.1.1.3 | Ldb1350 | -
O-phospho-L-homoserine phosphate-lyase (adding water;L-threonine-forming) | O-phosphonato-L-homoserine(2-) + H2O <-> L-threonine zwitterion + phosphate | intracellular | 4.2.3.1, 4.2.99.2 | Ldb1761 | -
Trimethylaminoacetate:L-homosysteine S-methyltransferase | homocysteine zwitterion + betaine <-> N,N-dimethylglycine zwitterion + L-methionine zwitterion | intracellular | 2.1.1.5 | Ldb0116 or Ldb0311 | -

Genes: Ldb0230, Ldb0756, Ldb1036, Ldb1734, Ldb1737, Ldb1921, Ldb1044, Ldb1349, Ldb1761, Ldb1348, Ldb1760, Ldb1350, Ldb0116, Ldb0311